Path2Models BMID000000141634: Caprolactam degradation
Organism: Shewanella baltica (strain OS155 / ATCC BAA-1091)
2 reactions and 2 genes.
The model assigns no subsystems; reactions are grouped by the KEGG pathway of their KEGG reaction, so a group may be only a fragment of its pathway. Arrows are two-way because the pipeline did not curate directions.

1. (S)-3-hydroxyacyl-CoA:NAD+ oxidoreductase (MNXR60328_i), EC 1.1.1.157, 1.1.1.35
   H(+) + NADH(2-) + 3-oxoadipyl-CoA(5-) <=> 3-hydroxyadipyl-CoA + NAD(+)  (intracellular)
   Genes: Sbal_0021 or Sbal_2760

2. (3S)-3-hydroxyacyl-CoA hydro-lyase (MNXR60329_i), EC 4.2.1.17
   H2O + 2,3-didehydroadipoyl-CoA <=> 3-hydroxyadipyl-CoA  (intracellular)
   Genes: Sbal_0021 or Sbal_2760